Cardiolipin Biosynthesis CL(i-12:0/i-21:0/a-21:0/i-22:0)[rac] (SMP0484294)

Organism: Homo sapiens
Category: Metabolite Pathway / Metabolic

Description:
Cardiolipin (CL) is an important component of the inner mitochondrial membrane where it constitutes about 20% of the total lipid composition. It is essential for the optimal function of numerous enzymes that are involved in mitochondrial energy metabolism (Wikipedia). Cardiolipin biosynthesis occurs mainly in the mitochondria, but there also exists an alternative synthesis route for CDP-diacylglycerol that takes place in the endoplasmic reticulum. This second route may supplement this pathway. All membrane-localized enzymes are coloured dark green in the image. First, dihydroxyacetone phosphate (or glycerone phosphate) from glycolysis is used by the cytosolic enzyme glycerol-3-phosphate dehydrogenase [NAD(+)] to synthesize sn-glycerol 3-phosphate. Second, the mitochondrial outer membrane enzyme glycerol-3-phosphate acyltransferase esterifies an acyl-group to the sn-1 position of sn-glycerol 3-phosphate to form 1-acyl-sn-glycerol 3-phosphate (lysophosphatidic acid or LPA). Third, the enzyme 1-acyl-sn-glycerol-3-phosphate acyltransferase converts LPA into phosphatidic acid (PA or 1,2-diacyl-sn-glycerol 3-phosphate) by esterifying an acyl-group to the sn-2 position of the glycerol backbone. PA is then transferred to the inner mitochondrial membrane to continue cardiolipin synthesis. Fourth, magnesium-dependent phosphatidate cytidylyltransferase catalyzes the conversion of PA into CDP-diacylglycerol. Fifth, CDP-diacylglycerol--glycerol-3-phosphate 3-phosphatidyltransferase synthesizes phosphatidylglycerophosphate (PGP). Sixth, phosphatidylglycerophosphatase and protein-tyrosine phosphatase dephosphorylates PGP to form phosphatidylglycerol (PG). Last, cardiolipin synthase catalyzes the synthesis of cardiolipin by transferring a phosphatidyl group from a second CDP-diacylglycerol to PG. It requires a divalent metal cation cofactor.

Reactions among these elements:
1. Dihydroxyacetone phosphate + NADH => Glycerol 3-phosphate + NAD; enzyme: Glycerol-3-phosphate dehydrogenase [NAD(+)], cytoplasmic (GPD1)
2. Isododecanoyl-CoA + Glycerol 3-phosphate => Coenzyme A + LysoPA(i-12:0/0:0); enzyme: Glycerol-3-phosphate acyltransferase (GPAM)
3. LysoPA(i-12:0/0:0) + Isoheneicosanoyl-CoA => PA(i-12:0/i-21:0) + Coenzyme A; enzyme: 1-Acyl-sn-glycerol-3-phosphate acyltransferase epsilon (AGPAT5)
4. Cytidine triphosphate + PA(i-12:0/i-21:0) => Pyrophosphate + CDP-DG(i-12:0/i-21:0); enzyme: Phosphatidate cytidylyltransferase 2 (CDS2)
5. CDP-DG(i-12:0/i-21:0) + Glycerol 3-phosphate => PGP(i-12:0/i-21:0) + Cytidine monophosphate; enzyme: CDP-diacylglycerol--glycerol-3-phosphate 3-phosphatidyltransferase, mitochondrial (PGS1)

Proteins:
Glycerol-3-phosphate dehydrogenase [NAD(+)], cytoplasmic (GPD1, P21695); 1-Acyl-sn-glycerol-3-phosphate acyltransferase epsilon (AGPAT5, Q9NUQ2); Phosphatidate cytidylyltransferase 2 (CDS2, O95674); CDP-diacylglycerol--glycerol-3-phosphate 3-phosphatidyltransferase, mitochondrial (PGS1, Q32NB8); Phosphatidylglycerophosphatase and protein-tyrosine phosphatase 1 (PTPMT1, Q8WUK0); Cardiolipin synthase (CRLS1, Q9UJA2); Glycerol-3-phosphate acyltransferase

Genes in the diagram:
GPAM

Metabolites:
CDP-DG(a-21:0/i-22:0); CDP-DG(i-12:0/i-21:0); Coenzyme A; Cytidine monophosphate; Cytidine triphosphate; Dihydroxyacetone phosphate; Glycerol 3-phosphate; Hydrogen Ion; Isododecanoyl-CoA; Isoheneicosanoyl-CoA; LysoPA(i-12:0/0:0); NAD; NADH; PA(i-12:0/i-21:0); PG(16:0/16:0); PGP(i-12:0/i-21:0); Phosphate; Pyrophosphate; Water

References:
PMID 16678169, PMID 21173190, PMID 22409430, PMID 18238778, PMID 24549054, PMID 7772607, PMID 14702039, PMID 17974005